A KEGG organism pathway
Organism: Sulfitobacter sp. TCYB15 (Prokaryotes > Bacteria > Alphaproteobacteria > Sulfitobacter)
Projected from a reference pathway through KEGG orthologs, so not all of it need apply to this organism.
Only part of this genome's gene assignments is listed here.

[Reactions]
- Succinate + Quinone => Fumarate + Hydroquinone. Quinone + Succinate <=> Hydroquinone + Fumarate (R02164, EC 1.3.5.1). Catalysed by succinate dehydrogenase flavoprotein subunit: sdhA (ABM428_03985); succinate dehydrogenase cytochrome b subunit: sdhC (ABM428_03975); succinate dehydrogenase membrane anchor subunit: sdhD (ABM428_03980).
- Ubiquinone + NADH + H+ => Ubiquinol + NAD+. Ubiquinone + NADH + H+ + 4 H+ <=> Ubiquinol + NAD+ + 4 H+ (R11945, EC 7.1.1.2). Catalysed by NADH-quinone oxidoreductase subunit D: ABM428_10895; NADH-quinone oxidoreductase subunit F: nuoF (ABM428_10875); NADH-quinone oxidoreductase subunit G: nuoG (ABM428_10855); NADH-quinone oxidoreductase subunit H: nuoH (ABM428_10845); NADH-quinone oxidoreductase subunit I: nuoI (ABM428_10840); NADH-quinone oxidoreductase subunit K: nuoK (ABM428_10825); NADH-quinone oxidoreductase subunit L: nuoL (ABM428_10820); NADH-quinone oxidoreductase subunit M: ABM428_10815; NADH-quinone oxidoreductase subunit N: nuoN (ABM428_10810).

[Other genes on the map]
- ccoN (ABM428_16525): cytochrome c oxidase cbb3-type subunit I [K00404; EC 7.1.1.9]
- ccoO (ABM428_16520): cytochrome c oxidase cbb3-type subunit II [K00405]
- ccoP (ABM428_16510): cytochrome c oxidase cbb3-type subunit III [K00406]
- petA (ABM428_02500): ubiquinol-cytochrome c reductase iron-sulfur subunit [K00411; EC 7.1.1.8]
- petB (ABM428_02505): ubiquinol-cytochrome c reductase cytochrome b subunit [K00412]
- ABM428_13280: cytochrome ubiquinol oxidase subunit I [K00425; EC 7.1.1.7]
- cydB (ABM428_13275): cytochrome bd ubiquinol oxidase subunit II [K00426; EC 7.1.1.7]
- ABM428_13980: F0F1 ATP synthase subunit A [K02108]
- ABM428_13975: F0F1 ATP synthase subunit C [K02110]
- atpA (ABM428_12905): F-type H+/Na+-transporting ATPase subunit alpha [K02111; EC 7.1.2.2, 7.2.2.1]
- atpD (ABM428_12895): F-type H+/Na+-transporting ATPase subunit beta [K02112; EC 7.1.2.2, 7.2.2.1]
- ABM428_12910: F0F1 ATP synthase subunit delta [K02113]
- ABM428_12890: F0F1 ATP synthase subunit epsilon [K02114]
- cyoE (ABM428_04475): heme o synthase [K02257; EC 2.5.1.141]
- ctaA (ABM428_10160): heme a synthase [K02259; EC 1.17.99.9]
- ctaD (ABM428_11675): cytochrome c oxidase subunit I [K02274; EC 7.1.1.9]
- coxB (ABM428_04470): cytochrome c oxidase subunit II [K02275; EC 7.1.1.9]
- coxB (ABM428_15205): cytochrome c oxidase subunit II [K02275; EC 7.1.1.9]
- ctaD (ABM428_15200): cytochrome c oxidase subunit I+III [K15408; EC 7.1.1.9]
- ppk2 (ABM428_09240): polyphosphate kinase [K22468; EC 2.7.4.34]

This pathway is Oxidative phosphorylation - Sulfitobacter sp. TCYB15.
KEGG pathway suly00190
Class: Metabolism > Energy metabolism

[Modules complete in this genome]
- Cytochrome c oxidase, cbb3-type (M00156)
- NADH:quinone oxidoreductase, prokaryotes (M00144)
- Succinate dehydrogenase, prokaryotes (M00149)
- Cytochrome bc1 complex respiratory unit (M00151)
- Cytochrome c oxidase, prokaryotes (M00155)
- F-type ATPase, prokaryotes and chloroplasts (M00157)
